Starch and sucrose metabolism in Proteus penneri ATCC 35198
Subsystem of Proteus mirabilis ATCC 35198 (AlGepe/BioDataAnalysis), a genome-scale metabolic model of Proteus penneri ATCC 35198. It holds 7 reactions and 12 genes.

reaction | equation | compartment | EC | gene rule | PMID
CELLBK: beta-glucoside kinase, cellobiose kinase | ATP + cellobiose => H+ + ADP + 6-Phospho-beta-D-glucosyl-(1,4)-D-glucose | cytosol | - | g.1703.peg.3065 | -
FFSD: beta-fructofuranosidase | H2O + Sucrose 6-phosphate => D-Fructose + D-Glucose 6-phosphate | cytosol | 3.2.1.26 | g.1703.peg.3528 or g.1703.peg.663 | -
GLCS1: glycogen synthase (ADPGlc) | ADP alpha-D-glucoside(2-) => H+ + ADP + Glycogen | cytosol | 2.4.1.21 | g.1703.peg.3730 | -
GLCP: glycogen phosphorylase | phosphate + Glycogen => D-Glucose 1-phosphate | cytosol | - | g.1703.peg.3082 or g.1703.peg.3635 | -
G16BPS: 3 phospho D glyceroyl phosphate alpha D glucose 1 phosphate 6 phosphotransferase | 3 H+ + 3-Phospho-D-glyceroyl phosphate + D-Glucose 1-phosphate <=> 3-Phospho-D-glycerate + D-Glucose 1,6-bisphosphate | cytosol | - | g.1703.peg.503 or g.1703.peg.358 or g.1703.peg.903 | -
MALT6PH: maltose-6-phosphate hydrolase | H2O + Maltose 6-phosphate => D-Glucose 6-phosphate + D-glucose | cytosol | 3.2.1.122 | g.1703.peg.2185 | -
UDPGP: UDPglucose pyrophosphohydrolase | H2O + UDPglucose => 2 H+ + UMP + D-Glucose 1-phosphate | cytosol | 3.6.1.9 | g.1703.peg.557 or g.1703.peg.614 | -